One subsystem of 742766.3 (emmamglass/ProbioticsAndWomensHealth), a genome-scale metabolic model of Dysgonomonas gadei ATCC BAA-286: 23 reactions and 29 genes.
The model file names no subsystems; reactions are grouped by the subsystem or pathway that their identifiers have in BiGG, VMH, KEGG or MetaCyc, so a group may be only a fragment of its pathway.
The model names genes by KEGG entries, such as pcat:Pcatena_05720. These are probably homologs, not this organism's own genes.

- phosphoserine + H2O → L-Serine + Phosphate in the cytosol. L-O-Phosphoserine phosphohydrolase (EC 3.1.3.3), encoded by pcat:Pcatena_05720 or dys:G7050_17390 or obj:EIO64_02585.
- L-Serine → NH3 + Pyruvate in the cytosol. L-Serine Ammonia-Lyase (EC 4.2.1.13, 4.3.1.17, 4.3.1.19), encoded by dys:G7050_17590.
- L-Serine + Indoleglycerol phosphate ⇌ H2O + L-Tryptophan + Glyceraldehyde3-phosphate in the cytosol. Tryptophan Synthase (EC 4.2.1.20), encoded by dys:G7050_15315 or dys:G7050_15270 or bvs:BARVI_04020.
- CDP-diacylglycerol + L-Serine ⇌ ps_BS + CMP + H+ in the cytosol. Cdp-Diacylglycerol:L-Serine 3-Phosphatidyltransferase (EC 2.7.8.8), encoded by dys:G7050_09585.
- L-Serine + Tetrahydrofolate ⇌ H2O + Glycine + 5-10-Methylenetetrahydrofolate in the cytosol. 5,10-Methylenetetrahydrofolate:glycine hydroxymethyltransferase (EC 2.1.2.1), encoded by aji:C0Z10_10315 or dys:G7050_00915.
- Acetyl-CoA + Glycine ⇌ L-2-Amino-acetoacetate + CoA in the cytosol. Acetyl-Coa:Glycine C-Acetyltransferase (EC 2.3.1.29), encoded by bacc:BRDCF_p86.
- NAD + L-Threonine ⇌ NADH + H+ + L-2-Amino-acetoacetate in the cytosol. L-Threonine:NAD+ oxidoreductase (EC 1.1.1.103), encoded by fek:C1H87_02770.
- Lipoylprotein + Glycine + H+ ⇌ CO2 + S-Aminomethyldihydrolipoylprotein in the cytosol. Glycine-Cleavage Complex (Lipoylprotein), Mitochondrial (EC 1.4.4.2), encoded by pet:PEIBARAKI_5533.
- S-Aminomethyldihydrolipoylprotein + Tetrahydrofolate ⇌ Dihydrolipolprotein + NH3 + 5-10-Methylenetetrahydrofolate in the cytosol. S-Aminomethyldihydrolipoylprotein:(6S)-Tetrahydrofolate Aminomethyltransferase (Ammonia-Forming) (EC 2.1.2.10), encoded by bxy:BXY_36950.
- NAD + Dihydrolipolprotein ⇌ NADH + H+ + Lipoylprotein in the cytosol. dihydrolipoylprotein:NAD+ oxidoreductase (EC 1.8.1.4), encoded by dys:G7050_00555.
- L-Allothreonine ⇌ Glycine + Acetaldehyde in the cytosol. Rxn0-5234.M.Chlamyexp.L-Allo-Threonine (EC 4.1.2.48, 4.1.2.49, 4.1.2.5), encoded by dys:G7050_03140.
- L-Threonine ⇌ Glycine + Acetaldehyde in the cytosol. Threonine Aldolase (EC 4.1.2.5), encoded by dys:G7050_03140.
- D-Serine → NH3 + Pyruvate in the cytosol. D-Serine Ammonia-Lyase (EC 4.3.1.18), encoded by sera:Ser39006_021370.
- L-Aspartate + ATP ⇌ 4-Phospho-L-aspartate + ADP in the cytosol. Aspartate Kinase (EC 2.7.2.4), encoded by dys:G7050_13345 or pdi:BDI_2021 or dys:G7050_04950.
- NADPH + H+ + 4-Phospho-L-aspartate ⇌ L-Aspartate4-semialdehyde + NADP + Phosphate in the cytosol. Aspartate-Semialdehyde Dehydrogenase (EC 1.2.1.11), encoded by kci:CKCE_0405 or bcel:BcellWH2_02222.
- L-Glutamate + L-Aspartate4-semialdehyde ⇌ L-2,4-Diaminobutyrate + 2-Oxoglutarate in the cytosol. L-2,4-diaminobutyrate:2-oxoglutarate 4-aminotransferase (EC 2.6.1.-, 2.6.1.76), encoded by mmob:F6R98_00885.
- 2-Oxoglutarate + phosphoserine ⇌ 3-Phosphonooxypyruvate + L-Glutamate in the cytosol. 3Php Transaminase (EC 2.6.1.52), encoded by dys:G7050_03415.
- NAD + 3-Phosphoglycerate ⇌ NADH + H+ + 3-Phosphonooxypyruvate in the cytosol. Phosphoglycerate Dehydrogenase (EC 1.1.1.95), encoded by dys:G7050_03410.
- NAD + L-Homoserine ⇌ NADH + H+ + L-Aspartate4-semialdehyde in the cytosol. Homoserine Dehydrogenase (EC 1.1.1.3), encoded by dys:G7050_04950.
- NADP + L-Homoserine ⇌ NADPH + H+ + L-Aspartate4-semialdehyde in the cytosol. Homoserine Dehydrogenase (EC 1.1.1.3), encoded by dys:G7050_04950.
- NAD + Glycerate ⇌ Hydroxypyruvate + NADH + H+ in the cytosol. D-Glycerate Dehydrogenase (EC 1.1.1.26, 1.1.1.29, 1.1.1.81), encoded by dys:G7050_06005 or boa:Bovatus_03407.
- O-Phospho-L-homoserine + H2O → L-Threonine + Phosphate in the cytosol. O-Phospho-L-homoserine phospho-lyase (adding water) (EC 4.2.3.1, 4.2.99.2), encoded by dys:G7050_05820.
- Creatine + H2O → Urea + Sarcosine in the cytosol. Creatine amidinohydrolase (EC 3.5.3.3), encoded by apm:HIMB5_00002710.

Subsystem: Glycine, serine and threonine metabolism